Pathway: RNA polymerase - Acidovorax sp. 1608163
KEGG pathway acio03020
Organism: Acidovorax sp. 1608163 (Prokaryotes > Bacteria > Betaproteobacteria > Acidovorax)
Projected from a reference pathway through KEGG orthologs, so not all of it need apply to this organism.
Only part of this genome's gene assignments is listed here.
Class: Genetic Information Processing > Transcription

Genes
EAG14_02175: DNA-directed RNA polymerase subunit alpha [K03040; EC 2.7.7.6]
rpoB (EAG14_19895): DNA-directed RNA polymerase subunit beta [K03043; EC 2.7.7.6]
rpoC (EAG14_19890): DNA-directed RNA polymerase subunit beta' [K03046; EC 2.7.7.6]
EAG14_15475: DNA-directed RNA polymerase subunit omega [K03060; EC 2.7.7.6]
